One subsystem of AGORA2 Bacteroides vulgatus ERR1204045, a genome-scale metabolic model of Bacteroides vulgatus ERR1204045, version 2.01: 144 reactions and 118 genes.

1. Demand for ATP, Cytosolic
   ATP + H2O -> ADP + H+ + phosphate  (cytosol)

2. DNA replication
   -> DNA replication  (cytosol)
   Genes: unknown genes and (ERR1204045.contigs.RAST.CDS.3428 or ERR1204045.contigs.RAST.CDS.1228) and (ERR1204045.contigs.RAST.CDS.1176 or ERR1204045.contigs.RAST.CDS.2095 or ERR1204045.contigs.RAST.CDS.5023 or ERR1204045.contigs.RAST.CDS.4249) and ERR1204045.contigs.RAST.CDS.1961 and (ERR1204045.contigs.RAST.CDS.1339 or ERR1204045.contigs.RAST.CDS.2198 or ERR1204045.contigs.RAST.CDS.5052 or ERR1204045.contigs.RAST.CDS.3157 or ERR1204045.contigs.RAST.CDS.4283 or ERR1204045.contigs.RAST.CDS.3845 or ERR1204045.contigs.RAST.CDS.3050 or ERR1204045.contigs.RAST.CDS.2087 or ERR1204045.contigs.RAST.CDS.22 or ERR1204045.contigs.RAST.CDS.927 or ERR1204045.contigs.RAST.CDS.21 or ERR1204045.contigs.RAST.CDS.2618 or ERR1204045.contigs.RAST.CDS.1340 or ERR1204045.contigs.RAST.CDS.2088 or ERR1204045.contigs.RAST.CDS.2939 or ERR1204045.contigs.RAST.CDS.3104 or ERR1204045.contigs.RAST.CDS.411 or ERR1204045.contigs.RAST.CDS.3155) and unknown genes and ERR1204045.contigs.RAST.CDS.1097 and unknown gene and ERR1204045.contigs.RAST.CDS.1622 and ERR1204045.contigs.RAST.CDS.1954 and ERR1204045.contigs.RAST.CDS.1751 and ERR1204045.contigs.RAST.CDS.267 and (ERR1204045.contigs.RAST.CDS.3842 or ERR1204045.contigs.RAST.CDS.2810) and ERR1204045.contigs.RAST.CDS.4179 and ERR1204045.contigs.RAST.CDS.3985 and ERR1204045.contigs.RAST.CDS.1948 and ERR1204045.contigs.RAST.CDS.2560 and ERR1204045.contigs.RAST.CDS.954 and ERR1204045.contigs.RAST.CDS.4764

3. Protein biosynthesis
   -> Protein biosynthesis  (cytosol)
   Genes: ERR1204045.contigs.RAST.CDS.1292 and ERR1204045.contigs.RAST.CDS.1217 and ERR1204045.contigs.RAST.CDS.2982 and ERR1204045.contigs.RAST.CDS.4699 and ERR1204045.contigs.RAST.CDS.2995 and ERR1204045.contigs.RAST.CDS.2976 and ERR1204045.contigs.RAST.CDS.2255 and ERR1204045.contigs.RAST.CDS.333 and ERR1204045.contigs.RAST.CDS.2985 and ERR1204045.contigs.RAST.CDS.1298 and ERR1204045.contigs.RAST.CDS.2983 and ERR1204045.contigs.RAST.CDS.2160 and ERR1204045.contigs.RAST.CDS.2968 and ERR1204045.contigs.RAST.CDS.2675 and ERR1204045.contigs.RAST.CDS.2558 and ERR1204045.contigs.RAST.CDS.2335 and ERR1204045.contigs.RAST.CDS.2906 and ERR1204045.contigs.RAST.CDS.2978 and ERR1204045.contigs.RAST.CDS.2485 and ERR1204045.contigs.RAST.CDS.2969 and unknown gene and ERR1204045.contigs.RAST.CDS.2961 and ERR1204045.contigs.RAST.CDS.2994 and ERR1204045.contigs.RAST.CDS.2988 and ERR1204045.contigs.RAST.CDS.2965 and ERR1204045.contigs.RAST.CDS.2960 and ERR1204045.contigs.RAST.CDS.2987 and ERR1204045.contigs.RAST.CDS.2980 and ERR1204045.contigs.RAST.CDS.4643 and ERR1204045.contigs.RAST.CDS.1218 and unknown gene and ERR1204045.contigs.RAST.CDS.2380 and ERR1204045.contigs.RAST.CDS.1290 and unknown gene and ERR1204045.contigs.RAST.CDS.2349 and ERR1204045.contigs.RAST.CDS.332 and ERR1204045.contigs.RAST.CDS.2992 and ERR1204045.contigs.RAST.CDS.2959 and ERR1204045.contigs.RAST.CDS.4750 and ERR1204045.contigs.RAST.CDS.2977 and ERR1204045.contigs.RAST.CDS.161 and ERR1204045.contigs.RAST.CDS.623 and ERR1204045.contigs.RAST.CDS.1169 and ERR1204045.contigs.RAST.CDS.2489 and ERR1204045.contigs.RAST.CDS.2984 and ERR1204045.contigs.RAST.CDS.2972 and ERR1204045.contigs.RAST.CDS.4333 and ERR1204045.contigs.RAST.CDS.1252 and ERR1204045.contigs.RAST.CDS.2975 and ERR1204045.contigs.RAST.CDS.2993 and ERR1204045.contigs.RAST.CDS.2804 and ERR1204045.contigs.RAST.CDS.2974 and ERR1204045.contigs.RAST.CDS.1291 and ERR1204045.contigs.RAST.CDS.4888 and ERR1204045.contigs.RAST.CDS.2997 and ERR1204045.contigs.RAST.CDS.2981 and ERR1204045.contigs.RAST.CDS.2952 and ERR1204045.contigs.RAST.CDS.360 and ERR1204045.contigs.RAST.CDS.2979 and unknown gene and ERR1204045.contigs.RAST.CDS.1442 and ERR1204045.contigs.RAST.CDS.1929 and ERR1204045.contigs.RAST.CDS.2488 and unknown genes and ERR1204045.contigs.RAST.CDS.950 and ERR1204045.contigs.RAST.CDS.1120 and ERR1204045.contigs.RAST.CDS.2986 and ERR1204045.contigs.RAST.CDS.331 and ERR1204045.contigs.RAST.CDS.2971 and ERR1204045.contigs.RAST.CDS.1755 and ERR1204045.contigs.RAST.CDS.2789 and ERR1204045.contigs.RAST.CDS.1215 and ERR1204045.contigs.RAST.CDS.2973 and ERR1204045.contigs.RAST.CDS.2966 and ERR1204045.contigs.RAST.CDS.1930 and ERR1204045.contigs.RAST.CDS.2970

4. RNA transcription
   -> RNA transcription  (cytosol)
   Genes: ERR1204045.contigs.RAST.CDS.1267 and ERR1204045.contigs.RAST.CDS.158 and ERR1204045.contigs.RAST.CDS.4955 and ERR1204045.contigs.RAST.CDS.2962 and unknown genes and ERR1204045.contigs.RAST.CDS.1459 and ERR1204045.contigs.RAST.CDS.2963 and ERR1204045.contigs.RAST.CDS.2996 and unknown gene and ERR1204045.contigs.RAST.CDS.2424 and ERR1204045.contigs.RAST.CDS.1955

Boundary reactions, cytosol, leaves the system: 4-Hydroxy-benzyl alcohol; 5-deoxyribose; 5-Methylthio-D-ribose.

Boundary reactions, cytosol, both ways: 4,5-dihydroxy-2,3-pentanedione; Produced biomass; Reduced glutathione.

Boundary reactions, extracellular space, both ways: (S)-propane-1,2-diol; meso-2,6-Diaminoheptanedioate; 2-Oxobutanoate; 4-Aminobutanoate; 7-Dehydrochenodeoxycholate; 3alpha,12alpha-Dihydroxy-7-oxo-5beta-cholanate; chenodeoxycholate; protein-linked serine or threonine residue (O-glycosylation site); T antigen (core 1); Tn antigen; Tyr-194 of apo-glycogenin protein (primer for glycogen synthesis); Acetate; N-acetyl-D-galactosamine; N-acetyl-D-glucosamine; N-acetylneuraminate; Adenine; Adenosine; Adenosylcobalamin; L-alanine; Amylopectin, 900 repeat units; amylose (n=300 repeat units, alpha-1,4-glc); L-arabinose; Arabinoxylan; Arabinotriose; Arsenobetaine; benzoate; Benzamide; calcium(2+); Cob(I)alamin; Cob(II)alamin; Cadmium; L-cysteinylglycine; Cholate; Chloride; Carbon dioxide; Co2+; Core 2; Core 3; Core 4; Core 5; Core 6; Core 7; Core 8; chromate; crotonobetaine; Cu2+; L-cysteine; deoxycholic acid; Dextrin; disialyl-T antigen; F1alpha; Fe2+; Fe3+; Formate; D-Fructose; Fumarate; D-Galactose; galactitol; D-Galacturonate; D-Glucosamine; gamma-butyrobetaine; glycolaldehyde; D-glucose; D-glucuronate; L-glutamate; Glycine; glycine betaine; Glycerol; glycogen, structure 2 (glycogenin-1,6-{7[1,4-Glc], 4[1,4-Glc]}); glycogen, structure 4 (glycogenin-1,6-{2[1,4-Glc], [1,4-Glc]}); glycogen, structure 5 (glycogenin-2[1,4-Glc]); GlcNAc-alpha-1,4-Core 1; GlcNAc-alpha-1,4-Core 2; Guanosine; Oxidized glutathione; proton; Hydrogen; Water; Hydrogen sulfide; Hg2+; Hypoxanthine; Chicory inulin; Isobutyrate, 2-Methylpropanoate; Isocaproate; Isovalerate, 3-Methylbutanoate; potassium; Kestose (2 fru, 1 glc inulin-type fructo-oligosaccharide); Kestopentaose (4 fru, 1 glc inulin-type fructo-oligosaccharide); Kestotetraose (3 fru, 1 glc inulin-type fructo-oligosaccharide); D-lactate; L-lactate; Lactose; L-leucine; Maltose; maltotriose; D-Mannose; mannotriose (beta-1,4); Melibiose; L-methionine; magnesium; Mn2+; Menaquinone 7; Menaquinone 8; Sodium; Ammonium; O2; octadecanoate (n-C18:0); Lead; Protoheme; hydrogenphosphate; Propionate; Diphosphate; L-proline; Putrescine; Pyruvate; Raffinose; Riboflavin; L-Rhamnose; sialyl-T antigen; sialyl-Tn antigen; L-serine; sulfate; Spermidine; Stachyose; Succinate; Sucrose; tetradecanoate (n-C14:0); Urea; L-valine; Xanthine; xanthosine; aldehydo-D-xylose; Xylooligosaccharide, xylotetraose; Zinc.

Subsystem: Exchange/demand reaction